# Riboflavin metabolism - Methanothermobacter sp. THM-2
KEGG pathway metj00740
Organism: Methanothermobacter sp. THM-2 (Prokaryotes > Archaea > Methanobacteriota > Methanothermobacter)
The steps and any description are KEGG's general ones. This genome's genes are matched to them by orthology.
Only part of this genome's gene assignments is listed here.
Class: Metabolism > Metabolism of cofactors and vitamins

Riboflavin biosynthesis, fungi, GTP => riboflavin/FMN/FAD (module M00911, partly present):
1. GTP => 2,5-Diamino-6-(5-phospho-D-ribosylamino)pyrimidin-4(3H)-one. Reaction R00425.
2. 2,5-Diamino-6-(5-phospho-D-ribosylamino)pyrimidin-4(3H)-one => 2,5-Diamino-6-(5-phospho-D-ribitylamino)pyrimidin-4(3H)-one. 2,5-Diamino-6-(5-phospho-D-ribosylamino)pyrimidin-4(3H)-one + NADH + H+ <=> 2,5-Diamino-6-(5-phospho-D-ribitylamino)pyrimidin-4(3H)-one + NAD+ (R09375, EC 1.1.1.302). Catalysed by 2,5-diamino-6-(ribosylamino)-4(3H)-pyrimidinone 5'-phosphate reductase: FZP68_08115. Alternatively: 2,5-Diamino-6-(5-phospho-D-ribosylamino)pyrimidin-4(3H)-one + NADPH + H+ <=> 2,5-Diamino-6-(5-phospho-D-ribitylamino)pyrimidin-4(3H)-one + NADP+ (R09376, EC 1.1.1.302). Catalysed by 2,5-diamino-6-(ribosylamino)-4(3H)-pyrimidinone 5'-phosphate reductase: FZP68_08115.
3. 2,5-Diamino-6-(5-phospho-D-ribitylamino)pyrimidin-4(3H)-one => 5-Amino-6-(5'-phospho-D-ribitylamino)uracil. Reaction R09377.
4. 5-Amino-6-(5'-phospho-D-ribitylamino)uracil => 5-Amino-6-(1-D-ribitylamino)uracil. Reaction R07280.
5. New starting compound: D-Ribulose 5-phosphate => L-3,4-Dihydroxybutan-2-one 4-phosphate. D-Ribulose 5-phosphate <=> L-3,4-Dihydroxybutan-2-one 4-phosphate + Formate (R07281, EC 4.1.99.12). Catalysed by 3,4-dihydroxy 2-butanone 4-phosphate synthase: ribB (FZP68_01555).
6. 5-Amino-6-(1-D-ribitylamino)uracil + L-3,4-Dihydroxybutan-2-one 4-phosphate => 6,7-Dimethyl-8-(D-ribityl)lumazine. 5-Amino-6-(1-D-ribitylamino)uracil + L-3,4-Dihydroxybutan-2-one 4-phosphate <=> 6,7-Dimethyl-8-(D-ribityl)lumazine + 2 H2O + Orthophosphate (R04457, EC 2.5.1.78). Catalysed by 6,7-dimethyl-8-ribityllumazine synthase: FZP68_02060.
7. 6,7-Dimethyl-8-(D-ribityl)lumazine => Riboflavin. 2 6,7-Dimethyl-8-(D-ribityl)lumazine <=> Riboflavin + 5-Amino-6-(1-D-ribitylamino)uracil (R00066, EC 2.5.1.9). Catalysed by riboflavin synthase: ribC (FZP68_07625).
8. Riboflavin => FMN. Reaction R00549.
9. FMN => FAD. ATP + FMN <=> Diphosphate + FAD (R00161, EC 2.7.7.2). Catalysed by FAD synthetase: FZP68_00410.

Further reactions:
GTP => 2-Amino-5-formylamino-6-(5-phospho-D-ribosylamino)pyrimidin-4(3H)-one. GTP + 3 H2O <=> 2-Amino-5-formylamino-6-(5-phospho-D-ribosylamino)pyrimidin-4(3H)-one + 2 Orthophosphate (R07306, EC 3.5.4.29). Catalysed by GTP cyclohydrolase IIa: FZP68_03955.
2-Amino-5-formylamino-6-(5-phospho-D-ribosylamino)pyrimidin-4(3H)-one => 2,5-Diamino-6-(5-phospho-D-ribosylamino)pyrimidin-4(3H)-one. 2-Amino-5-formylamino-6-(5-phospho-D-ribosylamino)pyrimidin-4(3H)-one + H2O <=> 2,5-Diamino-6-(5-phospho-D-ribosylamino)pyrimidin-4(3H)-one + Formate (R09374, EC 3.5.1.102). Catalysed by 2-amino-5-formylamino-6-ribosylaminopyrimidin-4(3H)-one 5'-monophosphate deformylase: arfB (FZP68_05315).
Riboflavin => FMN. CTP + Riboflavin <=> CDP + FMN (R08574, EC 2.7.1.161). Catalysed by riboflavin kinase, archaea type: FZP68_01550.
Dimethylallyl phosphate + Reduced FMN => Prenylated FMNH2. Dimethylallyl phosphate + Reduced FMN <=> Prenylated FMNH2 + Orthophosphate (R11225, EC 2.5.1.129). Catalysed by flavin prenyltransferase: FZP68_07690.
